One subsystem of 2702.97 (emmamglass/Gardnerella_Pangenome), a genome-scale metabolic model of Gardnerella vaginalis: 20 reactions and 32 genes.
The model file names no subsystems; reactions are grouped by the subsystem or pathway that their identifiers have in BiGG, VMH, KEGG or MetaCyc, so a group may be only a fragment of its pathway.
Identifiers like gvg:HMPREF0421_20767 are KEGG genes, often of other species, which seem to stand in for this genome's matching genes.

1. 3-PGK, EC 2.7.2.3
   3-Phosphoglycerate + ATP <-> 1,3-Bisphospho-D-glycerate + ADP  (cytosol)
   Genes: gvg:HMPREF0421_20767 or dsd:GD606_04755

2. 3-phosphoglyceraldehyde dehydrogenase, EC 1.2.1.12, 1.2.1.59
   NAD + Phosphate + Glyceraldehyde3-phosphate <-> NADH + H+ + 1,3-Bisphospho-D-glycerate  (cytosol)
   Genes: gvg:HMPREF0421_21168

3. 2-Phospho-D-glycerate 2,3-phosphomutase, EC 5.4.2.1, 5.4.2.11, 5.4.2.12
   3-Phosphoglycerate <-> 2-Phospho-D-glycerate  (cytosol)
   Genes: bths:CNY62_11350 or mib:UY43_C0001G0586 or bcho:BcFMB_06125 or gvg:HMPREF0421_20538 or ccz:CCALI_02366 or serw:FY030_15480

4. 14-3-2-protein, EC 4.2.1.11
   2-Phospho-D-glycerate <-> H2O + Phosphoenolpyruvate  (cytosol)
   Genes: gvg:HMPREF0421_20718

5. ATP:pyruvate 2-O-phosphotransferase, EC 2.7.1.40
   ADP + Phosphoenolpyruvate + H+ <-> ATP + Pyruvate  (cytosol)
   Genes: gvg:HMPREF0421_20976

6. (S)-Lactate:NAD+ oxidoreductase, EC 1.1.1.27
   L-Lactate + NAD <-> NADH + Pyruvate + H+  (cytosol)
   Genes: gvg:HMPREF0421_20527 or gvg:HMPREF0421_20719

7. pyruvate dehydrogenase E1 component alpha subunit, EC 1.2.4.1, 2.2.1.6, 4.1.1.1
   Pyruvate + TPP + H+ -> CO2 + 2-Hydroxyethyl-ThPP  (cytosol)
   Genes: gvg:HMPREF0421_20896

8. Phosphoglucomutase, EC 5.4.2.2, 5.4.2.5
   Glucose-1-phosphate <-> D-glucose-6-phosphate  (cytosol)
   Genes: stur:STURON_00823 or gvg:HMPREF0421_20388

9. Glucose-6-Phosphate Isomerase, EC 5.1.3.15, 5.3.1.9
   D-glucose-6-phosphate <-> beta-D-Glucose 6-phosphate  (cytosol)
   Genes: gvg:HMPREF0421_21223 or vei:Veis_4222

10. Glucokinase, EC 2.7.1.1, 2.7.1.2
   beta-D-Glucose + ATP <-> beta-D-Glucose 6-phosphate + ADP + H+  (cytosol)
   Genes: tto:Thethe_01622 or gvg:HMPREF0421_20174 or art:Arth_0580 or cth:Cthe_0390 or gvg:HMPREF0421_20897 or pmo:Pmob_0855

11. Glucose-6-Phosphate Isomerase, EC 5.3.1.9
   beta-D-Glucose 6-phosphate <-> D-fructose-6-phosphate  (cytosol)
   Genes: gvg:HMPREF0421_21223 or vei:Veis_4222

12. 1,6-Diphosphofructose aldolase, EC 4.1.2.13
   1,6-di-O-phosphonato-beta-D-fructofuranose <-> Glycerone-phosphate + Glyceraldehyde3-phosphate  (cytosol)
   Genes: gvg:HMPREF0421_20056

13. Triosephosphate Isomerase, EC 5.3.1.1
   Glyceraldehyde3-phosphate <-> Glycerone-phosphate  (cytosol)
   Genes: tgy:X802_05030 or gvg:HMPREF0421_20768

14. ALCOHOL-DEHYDROG-RXN, EC 1.1.1.1, 1.1.1.71
   Ethanol + NAD <-> Acetaldehyde + NADH + H+  (cytosol)
   Genes: gvg:HMPREF0421_20841 or gvg:HMPREF0421_21285

15. Alpha-D-Glucose-1-Phosphate Phosphohydrolase, EC 3.1.3.10
   H2O + Glucose-1-phosphate -> Phosphate + ALPHA-D-GLUCOSE  (cytosol)
   Genes: gvh:HMPREF9231_1023

16. ATP:alpha-D-glucose 6-phosphotransferase, EC 2.7.1.1, 2.7.1.2
   ALPHA-D-GLUCOSE + ATP <-> 6-O-phosphonato-alpha-D-glucopyranose + ADP + H+  (cytosol)
   Genes: tto:Thethe_01622 or gvg:HMPREF0421_20174 or art:Arth_0580 or cth:Cthe_0390 or gvg:HMPREF0421_20897 or pmo:Pmob_0855

17. RXN-6182, EC 5.3.1.9
   6-O-phosphonato-alpha-D-glucopyranose <-> 6-O-phosphonato-beta-D-fructofuranose  (cytosol)
   Genes: gvg:HMPREF0421_21223 or vei:Veis_4222

18. Polyphosphate:D-glucose 6-phosphotransferase, EC 2.7.1.63
   ALPHA-D-GLUCOSE -> 6-O-phosphonato-alpha-D-glucopyranose  (cytosol)
   Genes: gvg:HMPREF0421_20797

19. Aldose 1-epimerase, EC 5.1.3.3
   D-Glucose <-> beta-D-Glucose  (cytosol)
   Genes: gvg:HMPREF0421_21170

20. Polyphosphate:D-glucose 6-phosphotransferase, EC 2.7.1.63
   beta-D-Glucose -> beta-D-Glucose 6-phosphate  (cytosol)
   Genes: gvg:HMPREF0421_20797

Subsystem: Glycolysis / Gluconeogenesis